Prevotella ruminicola (ewi-byte/CowmunityModel): Citrate cycle (TCA cycle)
Organism: an organism or community that the file does not name
3 reactions and 3 genes.
The model file names no subsystems; reactions are grouped by the subsystem or pathway that their identifiers have in BiGG, VMH, KEGG or MetaCyc, so a group may be only a fragment of its pathway.

1. (S)-malate:NAD+ oxidoreductase, EC 1.1.1.299, 1.1.1.37
   NAD + L-Malate <=> NADH + Oxaloacetate + H+  (cytosol_0)
   Genes: fig|81582.3.peg.1192 or fig|81582.3.peg.1192

2. acetyl CoA oxaloacetate C acetyltransferase thioester hydrolysing, EC 2.3.3.1, 2.3.3.16, 2.3.3.3
   H2O + Acetyl-CoA + Oxaloacetate => CoA + H+ + Citrate  (cytosol_0)
   Genes: fig|81582.3.peg.2134

3. S malate hydro lyase fumarate forming, EC 4.2.1.2
   L-Malate <=> H2O + Fumarate  (cytosol_0)
   Genes: fig|81582.3.peg.457